Phosphonate and phosphinate metabolism in an organism or community that the file does not name
Subsystem of Prokaryote_Universal (emmamglass/reconstructor), a genome-scale metabolic model of an organism or community that the file does not name. It holds 34 reactions.
The model file names no subsystems; reactions are grouped by the subsystem or pathway that their identifiers have in BiGG, VMH, KEGG or MetaCyc, so a group may be only a fragment of its pathway.

- H2O + Fosfonet -> Phosphate + Acetate + H+ in the cytosol. Phosphonoacetate phosphonohydrolase (EC 3.11.1.2), no gene assigned.
- H2O + N-Acetylbialaphos <-> Acetate + Bialaphos in the cytosol. N-acetylbialaphos amidohydrolase, no gene assigned.
- H2O + N-Acetylphinothricin <-> Acetate + Phosphinothricin in the cytosol. N-acetylphosphinothricin amidohydrolase, no gene assigned.
- H2O + N-Acetylphinothricin <-> Acetate + L-2-Amino-4-(hydroxymethylphosphinyl)butanoate in the cytosol. N-acetylphosphinothricin amidohydrolase, no gene assigned.
- 3-Phosphonopyruvate -> Phosphoenolpyruvate + H+ in the cytosol. Phosphoenolpyruvate 2,3-phosphonomutase (EC 5.4.2.9), no gene assigned.
- CTP + 2-Trimethylaminoethylphosphonate <-> PPi + H+ + CMP-2-trimethylaminoethylphosphonate in the cytosol. CTP:choline-phosphate cytidylyltransferase (EC 2.7.7.15), no gene assigned.
- CMP-2-trimethylaminoethylphosphonate + 1,2-Diacyl-sn-glycerol <-> CMP + H+ + Diacylglyceryl-2-trimethylaminoethylphosphonate in the cytosol. Cmp-N-Trimethyl-2-Aminoethylphosphonate:1,2-Diacylglycerol Cholinephosphotransferase (EC 2.7.8.2), no gene assigned.
- L-Glutamate + 3-Phosphonopyruvate <-> 2-Oxoglutarate + Phosphonoalanine in the cytosol. rxn02844 (EC 2.6.1.-), no gene assigned.
- H+ + 3-Phosphonopyruvate -> CO2 + Phosphonoacetaldehyde in the cytosol. 3-phosphonopyruvate carboxy-lyase (EC 4.1.1.82), no gene assigned.
- H2O + Phosphonoacetaldehyde -> Phosphate + H+ + Acetaldehyde in the cytosol. 2-Phosphonoacetaldehyde phosphonohydrolase (EC 3.11.1.1), no gene assigned.
- Pyruvate + Ciliatine <-> L-Alanine + Phosphonoacetaldehyde in the cytosol. (2-Aminoethyl)phosphonate:pyruvate aminotransferase (EC 2.6.1.37), no gene assigned.
- H2O + 3 ATP + 2 L-Alanine + N-Adpt <-> 3 PPi + 3 AMP + 6 H+ + N-Acetyldemethylphosphinothricin tripeptide in the cytosol. N-acetyldemethylphosphinothricin:L-alanine:L-alanine ligase(AMP-forming), no gene assigned.
- NADPH + H+ + Phosphonoacetaldehyde <-> NADP + 2-Hydroxyethylphosphonate in the cytosol. R08861, no gene assigned.
- NAD + 2-Hydroxyethylphosphonate <-> NADH + H+ + Phosphonoacetaldehyde in the cytosol. 2-hydroxyethylphosphonate:NAD+ oxidoreductase (EC 1.1.1.309), no gene assigned.
- O2 + 2-Hydroxyethylphosphonate -> Formate + H+ + Hydroxymethylphosphonate in the cytosol. 2-hydroxyethylphosphonate:O2 1,2-oxidoreductase (hydroxymethylphosphonate forming) (EC 1.13.11.72), no gene assigned.
- Hydroxymethylphosphonate -> 3 H+ + Formylphosphonate in the cytosol. R08865, no gene assigned.
- O2 + 2-Hydroxyethylphosphonate -> H+ + H2CO3 + (methyl)phosphonate in the cytosol. 2-hydroxyethylphosphonate:O2 1,2-oxidoreductase (methylphosphonate forming) (EC 1.13.11.73), no gene assigned.
- ATP + (methyl)phosphonate -> Adenine + RPnTP in the cytosol. ATP:methylphosphonate 5-triphosphoribosyltransferase (EC 2.7.8.37), no gene assigned.
- H2O + RPnTP -> PPi + 2 H+ + 1-O-(methylphosphinato)-5-O-phosphonato-alpha-D-ribofuranose in the cytosol. RXN0-6733 (EC 3.6.1.63), no gene assigned.
- 1-O-(methylphosphinato)-5-O-phosphonato-alpha-D-ribofuranose <-> Methane + 5-phospho-alpha-D-ribose 1,2-cyclic phosphate in the cytosol. alpha-D-ribose-1-methylphosphonate-5-phosphate C-P-lyase (methane forming) (EC 4.7.1.1), no gene assigned.
- H2O + 5-phospho-alpha-D-ribose 1,2-cyclic phosphate <-> H+ + Ribose 1,5-bisphosphate in the cytosol. 5-phospho-alpha-D-ribose 1,2-cyclic phosphate 2-phosphohydrolase (alpha-D-ribose 1,5-bisphosphate-forming) (EC 3.1.4.55), no gene assigned.
- CTP + Ciliatine <-> PPi + H+ + CMPciliatine in the cytosol. CTP:ethanolamine-phosphate cytidylyltransferase (EC 2.7.7.14), no gene assigned.
- Ceramide + CMPciliatine <-> CMP + H+ + Ceramide ciliatine in the cytosol. rxn03369 (EC 2.7.8.-), no gene assigned.
- CMPciliatine + 1,2-Diacyl-sn-glycerol <-> CMP + H+ + Diacylglyceryl-2-aminoethylphosphonate in the cytosol. Cmp-2-Aminoethylphosphonate:1,2-Diacylglycerol Ethanolaminephosphotransferase (EC 2.7.8.1), no gene assigned.
- H2O2 + Ciliatine -> Phosphate + H+ + Aminoethanol in the cytosol. rxn02962 (EC 4.99.1.-), no gene assigned.
- H2O + 3-Phosphonopyruvate -> Phosphate + Pyruvate + H+ in the cytosol. rxn11734 (EC 3.11.1.3), no gene assigned.
- Acetyl-CoA + Demethylphosphinothricin <-> CoA + H+ + N-Adpt in the cytosol. acetyl-CoA:demethylphosphinothricin N-acetyltransferase (EC 2.3.1.-, 2.3.1.183), no gene assigned.
- CTP + Foscarnet <-> PPi + H+ + Phosphonoformyl-CMP in the cytosol. CTP:phosphonoformate cytidylyltransferase (EC 2.7.7.93), no gene assigned.
- 3-Phosphoglycerate + Phosphonoformyl-CMP <-> Phosphate + CMP + H+ + Carboxyphosphonoenolpyruvate in the cytosol. R08887, no gene assigned.
- Carboxyphosphonoenolpyruvate <-> Carboxyphosphonopyruvate in the cytosol. 1-carboxyvinyl carboxyphosphonate phosphorylmutase (EC 2.7.8.23), no gene assigned.
- H+ + Carboxyphosphonopyruvate <-> CO2 + (Hydroxyphosphinyl)pyruvate in the cytosol. carboxyphosphonopyruvate carboxy-lyase (EC 2.7.8.23), no gene assigned.
- H2O + Acetyl-CoA + (Hydroxyphosphinyl)pyruvate <-> CoA + H+ + 2-Phosphinomethylmalate in the cytosol. acetyl-CoA:phosphinopyruvate C-acetyltransferase(thioester-hydrolysing, carboxymethyl forming) (EC 2.3.3.18), no gene assigned.
- NADH + O2 + H+ + 2-Hydroxypropylphosphonate -> 2 H2O + NAD + Fosfomycin in the cytosol. (S)-2-Hydroxypropylphosphonate,Nadh:Oxygen Epoxidase (EC 1.14.19.7), no gene assigned.
- H2O2 + 2-Hydroxypropylphosphonate -> 2 H2O + Fosfomycin in the cytosol. (S)-2-Hydroxypropylphosphonate,Nadh:Oxygen Epoxidase (EC 1.11.1.23), no gene assigned.